Cardiolipin Biosynthesis CL(i-13:0/a-25:0/i-18:0/a-21:0) (SMP0056780, PW057698)

Organism: Homo sapiens
Category: Disease

Description:
Cardiolipin (CL) is an important component of the inner mitochondrial membrane where it constitutes about 20% of the total lipid composition. It is essential for the optimal function of numerous enzymes that are involved in mitochondrial energy metabolism. (Wikipedia) Cardiolipin biosynthesis occurs mainly in the mitochondria, but there also exists an alternative synthesis route for CDP-diacylglycerol that takes place in the endoplasmic reticulum. This second route may supplement this pathway. All membrane-localized enzymes are coloured dark green in the image. First, dihydroxyacetone phosphate (or glycerone phosphate) from glycolysis is used by the cytosolic enzyme glycerol-3-phosphate dehydrogenase [NAD(+)] to synthesize sn-glycerol 3-phosphate. Second, the mitochondrial outer membrane enzyme glycerol-3-phosphate acyltransferase esterifies an acyl-group to the sn-1 position of sn-glycerol 3-phosphate to form 1-acyl-sn-glycerol 3-phosphate (lysophosphatidic acid or LPA). Third, the enzyme 1-acyl-sn-glycerol-3-phosphate acyltransferase converts LPA into phosphatidic acid (PA or 1,2-diacyl-sn-glycerol 3-phosphate) by esterifying an acyl-group to the sn-2 position of the glycerol backbone. PA is then transferred to the inner mitochondrial membrane to continue cardiolipin synthesis. Fourth, magnesium-dependent phosphatidate cytidylyltransferase catalyzes the conversion of PA into CDP-diacylglycerol. Fifth, CDP-diacylglycerol--glycerol-3-phosphate 3-phosphatidyltransferase synthesizes phosphatidylglycerophosphate (PGP). Sixth, phosphatidylglycerophosphatase and protein-tyrosine phosphatase dephosphorylates PGP to form phosphatidylglycerol (PG). Last, cardiolipin synthase catalyzes the synthesis of cardiolipin by transferring a phosphatidyl group from a second CDP-diacylglycerol to PG. It requires a divalent metal cation cofactor. Newly synthesized cardiolipins undergo remodeling, a process carried out by the enzyme tafazzin. A mutated tafazzin gene disrupts this post-synthetic remodeling and causes Barth syndrome (BTHS), an X-linked human disease (PMID: 16973164). BTHS patients seem to lack acyl specificity and consequently, many potential cardiolipin species can exist (PMID: 16226238).

Steps:
1. NADH + Dihydroxyacetone phosphate + Hydrogen Ion => NAD + Glycerol 3-phosphate; catalysed by Glycerol-3-phosphate dehydrogenase [NAD(+)], cytoplasmic (GPD1)
2. Isotridecanoyl-CoA + Glycerol 3-phosphate => Coenzyme A + LPA(i-13:0/0:0); catalysed by Glycerol-3-phosphate acyltransferase 1, mitochondrial (GPAM)
3. LPA(i-13:0/0:0) + Anteisopentacosanoyl-CoA => Coenzyme A + PA(i-13:0/a-25:0); catalysed by 1-acyl-sn-glycerol-3-phosphate acyltransferase epsilon (AGPAT5)
4. Cytidine triphosphate + PA(i-13:0/a-25:0) => CDP-DG(i-13:0/a-25:0) + Pyrophosphate; catalysed by Phosphatidate cytidylyltransferase 2 (CDS2); EC 2.7.7.41
5. CDP-DG(i-13:0/a-25:0) + Glycerol 3-phosphate => Cytidine monophosphate + PGP(i-13:0/a-25:0); catalysed by CDP-diacylglycerol--glycerol-3-phosphate 3-phosphatidyltransferase, mitochondrial (PGS1); EC 2.7.8.5
6. Water + PGP(i-13:0/a-25:0) => PG(i-13:0/a-25:0) + Phosphate; catalysed by Phosphatidylglycerophosphatase and protein-tyrosine phosphatase 1 (PTPMT1)
7. CDP-DG(i-18:0/a-21:0) + PG(i-13:0/a-25:0) => Cytidine monophosphate + CL(i-13:0/a-25:0/i-18:0/a-21:0); catalysed by Cardiolipin synthase (CRLS1)

Linked pathways:
Glycolysis via Dihydroxyacetone phosphate

Proteins:
Phosphatidate cytidylyltransferase 2 (CDS2, O95674); Cardiolipin synthase (CRLS1, Q9UJA2); CDP-diacylglycerol--glycerol-3-phosphate 3-phosphatidyltransferase, mitochondrial (PGS1, Q32NB8); Glycerol-3-phosphate acyltransferase 1, mitochondrial (GPAM, Q9HCL2); Glycerol-3-phosphate dehydrogenase [NAD(+)], cytoplasmic (GPD1, P21695); Phosphatidylglycerophosphatase and protein-tyrosine phosphatase 1 (PTPMT1, Q8WUK0); 1-acyl-sn-glycerol-3-phosphate acyltransferase epsilon (AGPAT5, Q9NUQ2)

Metabolites:
Anteisopentacosanoyl-CoA; CDP-DG(i-13:0/a-25:0); CDP-DG(i-18:0/a-21:0); CL(i-13:0/a-25:0/i-18:0/a-21:0); Coenzyme A; Cytidine monophosphate; Cytidine triphosphate; Dihydroxyacetone phosphate; Glycerol 3-phosphate; Hydrogen Ion; Isotridecanoyl-CoA; LPA(i-13:0/0:0); NAD; NADH; PA(i-13:0/a-25:0); PG(i-13:0/a-25:0); PGP(i-13:0/a-25:0); Phosphate; Pyrophosphate; Water

References:
PMID 16678169, PMID 21173190, PMID 22409430, PMID 18238778, PMID 16460752, PMID 24549054, PMID 7772607, PMID 14702039, PMID 17974005